AGORA2 Escherichia coli P0301867 3: Purine catabolism
Organism: Escherichia coli P0301867 3
15 reactions and 14 genes.

reaction | equation | compartment | EC | gene rule | PMID
5aizc decarboxylase | 5-amino-1-(5-phospho-D-ribosyl)imidazole-4-carboxylate + H+ → 5-amino-1-(5-phospho-D-ribosyl)imidazole + CO2 | cytosol | 4.1.1.21 | (ECP03018673_RS02770 and ECP03018673_RS02775) or ECP03018673_RS02770 or ECP03018673_RS02775 | -
Adenosine Deaminase | Adenosine + H2O + H+ → Inosine + Ammonium | cytosol | 3.5.4.4 | ECP03018673_RS09340 | -
Purine-Nucleoside Phosphorylase (Inosine) | Inosine + phosphate ⇌ Hypoxanthine + alpha-D-Ribose 1-phosphate | cytosol | 2.4.2.1, 2.4.2.15 | ECP03018673_RS00215 | -
Purine-Nucleoside Phosphorylase (Deoxyinosine) | Deoxyinosine + phosphate ⇌ 2-Deoxy-D-ribose 1-phosphate + Hypoxanthine | cytosol | 2.4.2.1, 2.4.2.4 | ECP03018673_RS00215 | -
Purine-Nucleoside Phosphorylase (Deoxyadenosine) | 2-deoxyadenosine + phosphate ⇌ 2-Deoxy-D-ribose 1-phosphate + Adenine | cytosol | 2.4.2.1 | ECP03018673_RS00215 | -
Purine-Nucleoside Phosphorylase (Deoxyguanosine) | Deoxyguanosine + phosphate ⇌ 2-Deoxy-D-ribose 1-phosphate + Guanine | cytosol | 2.4.2.1, 2.4.2.4 | ECP03018673_RS00215 | -
Guanine Deaminase | Guanine + H2O + H+ → Ammonium + Xanthine | cytosol | 3.5.4.3 | ECP03018673_RS15845 | -
Xanthine phosphoribosyltransferase, reversible | Diphosphate + Xanthosine 5-phosphate ⇌ 5-Phospho-alpha-D-ribose 1-diphosphate + Xanthine | cytosol | 2.4.2.22, 2.4.2.8 | ECP03018673_RS00970 or ECP03018673_RS08490 | -
Xanthine:NAD+ Oxidoreductase | H2O + NAD+ + Xanthine → H+ + NADH + Urate | cytosol | 1.17.1.4 | unknown gene and ECP03018673_RS15755 and ECP03018673_RS15760 | -
Purine-Nucleoside Phosphorylase (Guanosine) | Guanosine + phosphate ⇌ Guanine + alpha-D-Ribose 1-phosphate | cytosol | 2.4.2.1, 2.4.2.15 | ECP03018673_RS00215 | -
adenosine hydrolase | Adenosine + H2O → Adenine + D-ribose | cytosol | 3.2.2.8 | ECP03018673_RS12205 or ECP03018673_RS00485 | -
allantoinase | Allantoin + H2O → allantoate + H+ | cytosol | 3.5.2.5 | ECP03018673_RS02720 | -
5-Nucleotidase (IMP) | H2O + IMP → Inosine + phosphate | cytosol | 3.1.3.5, 3.1.3.99 | ECP03018673_RS02595 | -
ureidoglycolate dehydrogenase | NAD+ + (-)-Ureidoglycolate → H+ + NADH + Oxalureate | cytosol | 1.1.1.154 | ECP03018673_RS02745 | -
(S)-urdglyc[c]:nad[c]P+ oxidoreductase | NADP+ + (-)-Ureidoglycolate ⇌ H+ + NADPH + Oxalureate | cytosol | 1.1.1.154 | ECP03018673_RS02745 | -

Genes: ECP03018673_RS02770, ECP03018673_RS02775, ECP03018673_RS09340, ECP03018673_RS12205, ECP03018673_RS00485, ECP03018673_RS02720, ECP03018673_RS15845, ECP03018673_RS02595, ECP03018673_RS00215, ECP03018673_RS02745, ECP03018673_RS00970, ECP03018673_RS08490, ECP03018673_RS15755, ECP03018673_RS15760